One subsystem of Idiomarina loihiensis L2TR (ModelSEED/ProjectNotebooks), a genome-scale metabolic model of Idiomarina loihiensis L2TR: 7 reactions and 8 genes.
The model file names no subsystems; reactions are grouped by the subsystem or pathway that their identifiers have in BiGG, VMH, KEGG or MetaCyc, so a group may be only a fragment of its pathway.

- PPi + Propinol adenylate -> ATP + Propionate + H+ in the cytosol. Propanoate:CoA ligase (AMP-forming) (EC 6.2.1.1, 6.2.1.17), encoded by peg_1994.
- ATP + Propionate + CoA <-> Propionyl-CoA + Phosphate + ADP in the cytosol. Propanoate:CoA ligase (ADP-forming) (EC 6.2.1.13), encoded by peg_1994 and peg_1062.
- H2O + Oxaloacetate + Propionyl-CoA -> H+ + 2-Methylcitrate + CoA in the cytosol. 2-Methylcitrate oxaloacetate-lyase (EC 2.3.3.5, 4.1.3.31), encoded by peg_1792.
- 2-Methylcitrate <-> H2O + cis-2-Methylaconitate in the cytosol. 2-Hydroxybutane-1,2,3-tricarboxylate hydro-lyase (EC 4.2.1.79), encoded by peg_1791 or peg_1559.
- Methylisocitrate <-> H2O + cis-2-Methylaconitate in the cytosol. (2S,3R)-3-Hydroxybutane-1,2,3-tricarboxylate hydro-lyase (EC 4.2.1.99), encoded by peg_564 or peg_1192.
- Propinol adenylate + CoA -> Propionyl-CoA + AMP in the cytosol. Propinol adenylate:CoA ligase (AMP-forming) (EC 6.2.1.1, 6.2.1.17), encoded by peg_1994.
- Methylisocitrate <-> Succinate + Pyruvate in the cytosol. (2S,3R)-3-Hydroxybutane-1,2,3-tricarboxylate pyruvate-lyase (EC 4.1.3.30), encoded by peg_1793.

Genes: peg_1994, peg_564, peg_1192, peg_1791, peg_1559, peg_1792, peg_1062, peg_1793

Subsystem: Propanoate metabolism